One subsystem of AGORA2 Salmonella enterica subsp enterica serovar Montevideo str 80959 06, a genome-scale metabolic model of Salmonella enterica subsp enterica serovar Montevideo str 80959 06, version 2.01: 9 reactions and 12 genes.

1. Acetyl Coenzyme A C-Acetyltransferase, EC 2.3.1.9
   2 Acetyl-CoA <=> Acetoacetyl-CoA + CoA  (cytosol)
   Genes: (SEEM906_RS30765 or SEEM906_RS44500) or (SEEM906_RS30765 or SEEM906_RS44500 or SEEM906_RS24410)

2. anthranilate synthase, EC 4.1.3.27
   chorismate + L-glutamine => anthranilate + L-glutamate + H+ + Pyruvate  (cytosol)
   Genes: 763922.3.3805_2_5.peg or 763922.3.3806_1.peg

3. anthranilate phosphoribosyltransferase, EC 2.4.2.18
   anthranilate + 5-Phospho-alpha-D-ribose 1-diphosphate => Diphosphate + N-(5-Phospho-D-ribosyl)anthranilate  (cytosol)
   Genes: 763922.3.3805_2_5.peg

4. phosphoribosylanthranilate isomerase, EC 5.3.1.24
   N-(5-Phospho-D-ribosyl)anthranilate <=> 1-(2-Carboxyphenylamino)-1-deoxy-D-ribulose 5-phosphate  (cytosol)
   Genes: 763922.3.3804_9_6.peg

5. indole-3-glycerol-phosphate synthase, EC 4.1.1.48
   1-(2-Carboxyphenylamino)-1-deoxy-D-ribulose 5-phosphate + H+ => C-(3-Indolyl)-glycerol 3-phosphate + CO2 + H2O  (cytosol)
   Genes: 763922.3.3804_9_6.peg

6. tryptophan synthase (indoleglycerol phosphate), EC 4.2.1.20
   C-(3-Indolyl)-glycerol 3-phosphate + L-serine => Glyceraldehyde 3-phosphate + H2O + L-tryptophan  (cytosol)
   Genes: 763922.3.3802_10.peg or 763922.3.3803_11.peg

7. (1S,2R)-1-C-(indol-3-yl)glycerol 3-phosphate, EC 4.2.1.20
   C-(3-Indolyl)-glycerol 3-phosphate <=> Glyceraldehyde 3-phosphate + Indole  (cytosol)
   Genes: SEEM906_RS41380 and SEEM906_RS41385

8. tryptophan synthase (indole), EC 4.2.1.122, 4.2.1.20
   Indole + L-serine => H2O + L-tryptophan  (cytosol)
   Genes: SEEM906_RS41380 and SEEM906_RS41385

9. anthranilate synthase 2, EC 4.1.3.27
   chorismate + Ammonium => anthranilate + H2O + H+ + Pyruvate  (cytosol)
   Genes: SEEM906_RS41395 and SEEM906_RS41400

Subsystem: Tryptophan metabolism